One subsystem of Path2Models BMID000000141611, a genome-scale metabolic model of Xanthomonas oryzae pv. oryzae (strain KACC10331 / KXO85): 47 reactions and 40 genes.
The model assigns no subsystems; reactions are grouped by the KEGG pathway of their KEGG reaction, so a group may be only a fragment of its pathway. Arrows are two-way because the pipeline did not curate directions.

1. ATP:UMP phosphotransferase, EC 2.7.4.14, 2.7.4.22, 2.7.4.25, 2.7.4.4
   UDP + ADP <=> ATP + UMP(2-)  (intracellular)
   Genes: XOO1974 or XOO2179

2. UMP:diphosphate phospho-alpha-D-ribosyltransferase, EC 2.4.2.9
   uracil + 5-phosphoribosyl diphosphate <=> diphosphate(3-) + UMP(2-)  (intracellular)
   Genes: XOO2501

3. Orotidine-5'-phosphate:diphosphate phospho-alpha-D-ribosyl-transferase, EC 2.4.2.10
   orotate + 5-phosphoribosyl diphosphate <=> diphosphate(3-) + orotidine 5'-phosphate(3-)  (intracellular)
   Genes: XOO0508

4. orotidine-5'-phosphate carboxy-lyase (UMP-forming), EC 4.1.1.23
   H(+) + orotidine 5'-phosphate(3-) <=> CO(2) + UMP(2-)  (intracellular)
   Genes: XOO0247

5. Uridine 5'-monophosphate phosphohydrolase, EC 3.1.3.1, 3.1.3.2, 3.1.3.25, 3.1.3.31, 3.1.3.5, 3.1.4.16
   H2O + UMP(2-) <=> uridine + phosphate  (intracellular)
   Genes: XOO2434 or XOO2956 or XOO4323

6. UDP-glucose glucophosphohydrolase, EC 3.6.1.45, 3.6.1.8, 3.6.1.9
   H2O + UDP-D-glucose(2-) <=> 2 H(+) + UMP(2-) + alpha-D-glucose 1-phosphate(2-)  (intracellular)
   Genes: XOO1790

7. Uridine triphosphate pyrophosphohydrolase, EC 3.1.3.31, 3.1.4.1, 3.6.1.19, 3.6.1.23, 3.6.1.8, 3.6.1.9
   H(+) + diphosphate(3-) + UMP(2-) <=> UTP (3-) + H2O  (intracellular)
   Genes: XOO1790 or XOO1141

8. UTP:RNA uridylyltransferase, EC 2.7.7.48, 2.7.7.52, 2.7.7.6
   diphosphate(3-) + A 3'-phosphopolynucleotide <=> UTP (3-) + A 3'-phosphopolynucleotide  (intracellular)
   Genes: XOO1148 or XOO3558 or XOO3590 or XOO3591

9. polyribonucleotide:phosphate uridylyltransferase, EC 2.7.7.8
   UDP + A 3'-phosphopolynucleotide <=> A 3'-phosphopolynucleotide + phosphate  (intracellular)
   Genes: XOO3214

10. CTP:RNA cytidylyltransferase (DNA-directed), EC 2.7.7.48, 2.7.7.6
   A 3'-phosphopolynucleotide + CTP(3-) <=> diphosphate(3-) + A 3'-phosphopolynucleotide  (intracellular)
   Genes: XOO1148 or XOO3558 or XOO3590 or XOO3591

11. polyribonucleotide:phosphate cytidylyltransferase, EC 2.7.7.8
   CDP + A 3'-phosphopolynucleotide <=> A 3'-phosphopolynucleotide + phosphate  (intracellular)
   Genes: XOO3214

12. Deoxycytidine triphosphate:DNA deoxynucleotidyltransferase (DNA-directed), EC 2.7.7.7
   diphosphate(3-) + DNA <=> dCTP(3-) + DNA  (intracellular)
   Genes: XOO0002 or XOO0832 or XOO0886 or XOO1042 or XOO1064 or XOO1962 or XOO3327 or XOO4240

13. ATP:dCDP phosphotransferase, EC 2.7.4.6
   H(+) + ATP + dCDP <=> dCTP(3-) + ADP  (intracellular)
   Genes: XOO2535

14. dCTP aminohydrolase, EC 3.5.4.13, 3.5.4.14
   H(+) + H2O + dCTP(3-) <=> NH4(+) + dUTP(3-)  (intracellular)
   Genes: XOO3278

15. dUTP nucleotidohydrolase, EC 3.6.1.19, 3.6.1.23
   H2O + dUTP(3-) <=> H(+) + diphosphate(3-) + dUMP  (intracellular)
   Genes: XOO0497 or XOO1141

16. ATP:dUMP phosphotransferase, EC 2.7.4.14, 2.7.4.22, 2.7.4.25, 2.7.4.4, 2.7.4.9, 2.7.4.-
   dUDP + ADP <=> dUMP + ATP  (intracellular)
   Genes: XOO0431

17. ATP:deoxyuridine 5'-phosphotransferase, EC 2.7.1.21, 2.7.1.76
   H(+) + dUMP + ADP <=> ATP + 2'-deoxyuridine  (intracellular)
   Genes: XOO0241

18. 5,10-Methylenetetrahydrofolate:dUMP C-methyltransferase, EC 2.1.1.45
   (6R)-5,10-methylenetetrahydrofolate + dUMP <=> dTMP + dihydrofolate(2-)  (intracellular)
   Genes: XOO3752

19. ATP:dTMP phosphotransferase, EC 2.7.4.12, 2.7.4.9
   dTDP + ADP <=> dTMP + ATP  (intracellular)
   Genes: XOO0431

20. Thymidylate 5'-phosphohydrolase, EC 3.1.3.35, 3.1.3.5
   H2O + dTMP <=> thymidine + phosphate  (intracellular)
   Genes: XOO2434 or XOO2956 or XOO4323

21. ATP:thymidine 5'-phosphotransferase, EC 2.7.1.21
   H(+) + dTMP + ADP <=> ATP + thymidine  (intracellular)
   Genes: XOO0241

22. deoxythymidine triphosphate:DNA deoxynucleotidyltransferase (DNA-directed), EC 2.7.7.7
   diphosphate(3-) + DNA <=> dTTP(3-) + DNA  (intracellular)
   Genes: XOO0002 or XOO0832 or XOO0886 or XOO1042 or XOO1064 or XOO1962 or XOO3327 or XOO4240

23. ATP:dTDP phosphotransferase, EC 2.7.4.6
   H(+) + dTDP + ATP <=> dTTP(3-) + ADP  (intracellular)
   Genes: XOO2535

24. CTP diphosphohydrolase (diphosphate-forming), EC 3.6.1.-, 3.6.1.19, 3.6.1.8
   H2O + CTP(3-) <=> H(+) + diphosphate(3-) + CMP  (intracellular)
   Genes: XOO1790

25. ATP:dUDP phosphotransferase, EC 2.7.4.6
   H(+) + ATP + dUDP <=> dUTP(3-) + ADP  (intracellular)
   Genes: XOO2535

26. CTP aminohydrolase, EC 3.5.4.13
   H(+) + H2O + CTP(3-) <=> UTP (3-) + NH4(+)  (intracellular)
   Genes: XOO3278

27. UTP:ammonia ligase (ADP-forming), EC 6.3.4.2
   2 H(+) + CTP(3-) + ADP + phosphate <=> UTP (3-) + NH4(+) + ATP  (intracellular)
   Genes: XOO2967

28. Cytosine aminohydrolase, EC 3.5.4.1
   H(+) + H2O + cytosine <=> NH4(+) + uracil  (intracellular)
   Genes: XOO3979

29. 5-Methylcytosine aminohydrolase, EC 3.5.4.1
   H(+) + H2O + 5-methylcytosine <=> NH4(+) + thymine  (intracellular)
   Genes: XOO3979

30. ATP:UDP phosphotransferase, EC 2.7.4.6
   H(+) + UDP + ATP <=> UTP (3-) + ADP  (intracellular)
   Genes: XOO2535

31. UTP:L-glutamine amido-ligase (ADP-forming), EC 6.3.4.2
   2 H(+) + CTP(3-) + ADP + L-glutamate + phosphate <=> UTP (3-) + H2O + ATP + L-glutamine zwitterion  (intracellular)
   Genes: XOO2967

32. hydrogen-carbonate:L-glutamine amido-ligase (ADP-forming, carbamate-phosphorylating), EC 6.3.5.5
   H2O + 2 ATP + L-glutamine zwitterion + bicarbonate <=> 2 H(+) + carbamoyl phosphate(2-) + 2 ADP + L-glutamate + phosphate  (intracellular)
   Genes: XOO2887 or XOO2888

33. carbamoyl-phosphate:L-aspartate carbamoyltransferase, EC 2.1.3.2
   H(+) + N-carbamoyl-L-aspartate(2-) + phosphate <=> carbamoyl phosphate(2-) + L-aspartate(1-)  (intracellular)
   Genes: XOO1427

34. (S)-dihydroorotate:fumarate oxidoreductase, EC 1.3.98.1
   orotate + succinate(2-) <=> (S)-dihydroorotate + fumarate(2-)  (intracellular)
   Genes: XOO2237

35. (S)-dihydroorotate amidohydrolase, EC 3.5.2.3
   H2O + (S)-dihydroorotate <=> H(+) + N-carbamoyl-L-aspartate(2-)  (intracellular)
   Genes: XOO2683

36. (S)-dihydroorotate:quinone oxidoreductase, EC 1.3.5.2
   orotate + a quinol <=> a quinone + (S)-dihydroorotate  (intracellular)
   Genes: XOO2237

37. (S)-dihydroorotate:NAD+ oxidoreductase, EC 1.3.1.14, 1.3.3.2, 1.3.99.11
   H(+) + NADH(2-) + orotate <=> (S)-dihydroorotate + NAD(+)  (intracellular)
   Genes: XOO2237

38. ATP:CDP phosphotransferase, EC 2.7.4.3, 2.7.4.6
   H(+) + CDP + ATP <=> CTP(3-) + ADP  (intracellular)
   Genes: XOO2535

39. ATP:CMP phosphotransferase, EC 2.7.4.14, 2.7.4.25, 2.7.4.3
   CDP + ADP <=> ATP + CMP  (intracellular)
   Genes: XOO2179

40. Cytidine-5'-monophosphate phosphohydrolase, EC 3.1.3.1, 3.1.3.2, 3.1.3.5
   H2O + CMP <=> cytidine + phosphate  (intracellular)
   Genes: XOO2434 or XOO2956 or XOO4323

41. 3-hydroxypropionate:NADP+ oxidoreductase, EC 1.1.1.-, 1.1.1.298
   H(+) + 3-oxopropanoate + NADPH <=> NADP(+) + 3-hydroxypropanoate  (intracellular)
   Genes: XOO4267

42. NADPH:oxidized-thioredoxin oxidoreductase, EC 1.6.4.5, 1.8.1.9
   H(+) + thioredoxin disulfide + NADPH <=> thioredoxin + NADP(+)  (intracellular)
   Genes: XOO2547

43. 2'-Deoxyuridine 5'-diphosphate:oxidized-thioredoxin 2'-oxidoreductase, EC 1.17.4.1
   thioredoxin + UDP <=> thioredoxin disulfide + H2O + dUDP  (intracellular)
   Genes: XOO0474 or XOO0475

44. 2'-Deoxycytidine diphosphate:oxidized-thioredoxin 2'-oxidoreductase, EC 1.17.4.1
   thioredoxin + CDP <=> thioredoxin disulfide + H2O + dCDP  (intracellular)
   Genes: XOO0474 or XOO0475

45. ATP:dCMP phosphotransferase, EC 2.7.4.14, 2.7.4.25, 2.7.4.-
   dCDP + ADP <=> dCMP(2-) + ATP  (intracellular)
   Genes: XOO2179

46. 2'-Deoxycytidine 5'-monophosphate phosphohydrolase, EC 3.1.3.-, 3.1.3.5
   H2O + dCMP(2-) <=> 2'-deoxycytidine + phosphate  (intracellular)
   Genes: XOO2434 or XOO2956 or XOO4323

47. dCDP nucleotidohydrolase, EC 3.6.1.12, 3.6.1.15, 3.6.1.19, 3.6.1.6, 3.6.1.9
   H2O + dCDP <=> H(+) + dCMP(2-) + phosphate  (intracellular)
   Genes: XOO2179

Subsystem: Pyrimidine metabolism